Fatty acid biosynthesis in Blautia sp. KLE 1732
Subsystem of . (ModelSEED/MicrobiomeNotebooks), a genome-scale metabolic model of Blautia sp. KLE 1732. It holds 37 reactions and 12 genes.
The model file names no subsystems; reactions are grouped by the subsystem or pathway that their identifiers have in BiGG, VMH, KEGG or MetaCyc, so a group may be only a fragment of its pathway.

reaction | equation | compartment | EC | gene rule | PMID
(3R)-3-Hydroxybutanoyl-[acyl-carrier-protein] hydro-lyase | (R)-3-Hydroxyoctanoyl-[acyl-carrier protein] <=> H2O + (2E)-Octenoyl-[acp] | cytosol | 2.3.1.85, 2.3.1.86, 4.2.1.58 | BOCJFA_03010 | -
Octanoyl-[acyl-carrier protein]:malonyl-CoA C-acyltransferase(decarboxylating, oxoacyl- and enoyl-reducing) | NADH + H+ + (2E)-Octenoyl-[acp] => NAD + Octanoyl-ACP | cytosol | 1.3.1.9, 2.3.1.86 | BOCJFA_02985 | -
fatty-acyl-ACP hydrolase | H2O + Octanoyl-ACP => H+ + octanoate + ACP | cytosol | 3.1.2.-, 3.1.2.14 | BOCJFA_00560 | -
[Acyl-carrier-protein] acetyltransferase | CoA + H+ + hexadecanoyl-acp <=> Palmitoyl-CoA + ACP | cytosol | - | BOCJFA_02990 | -
Malonyl-CoA:[acyl-carrier-protein] S-malonyltransferase | H+ + Malonyl-CoA + ACP <=> CoA + Malonyl-acyl-carrierprotein- | cytosol | 2.3.1.39, 2.3.1.85, 2.3.1.86 | BOCJFA_02990 and (BOCJFA_07555 or BOCJFA_12235) | -
butyryl-[acyl-carrier protein]:malonyl-[acyl-carrier-protein] C-acyltransferase (decarboxylating) | Butyryl-ACP + Malonyl-acyl-carrierprotein- => CO2 + 3-Oxohexanoyl-[acp] + ACP | cytosol | 2.3.1.179, 2.3.1.180, 2.3.1.41 | BOCJFA_02980 or BOCJFA_03000 | -
(3R)-3-Hydroxyhexanoyl-[acyl-carrier-protein]:NADP+ oxidoreductase | NADP + D-3-Hydroxyhexanoyl-[acp] <=> NADPH + 3-Oxohexanoyl-[acp] | cytosol | 1.1.1.100, 2.3.1.85, 2.3.1.86 | BOCJFA_02995 or BOCJFA_02995 | -
acetyl-CoA:[acyl-carrier-protein] S-acetyltransferase | Acetyl-CoA + ACP <=> CoA + Acetyl-ACP | cytosol | 2.3.1.179, 2.3.1.180, 2.3.1.38 | BOCJFA_07555 or BOCJFA_12235 | -
Acyl-[acyl-carrier-protein]:malonyl-[acyl-carrier-protein] C-acyltransferase (decarboxylating) | Malonyl-acyl-carrierprotein- + Acetyl-ACP => CO2 + Acetoacetyl-ACP + ACP | cytosol | 2.3.1.179, 2.3.1.180, 2.3.1.41 | BOCJFA_02980 or BOCJFA_03000 | -
(3R)-3-Hydroxybutanoyl-[acyl-carrier protein]:NADP+ oxidoreductase | NADP + (R)-3-Hydroxybutanoyl-[acyl-carrier protein] <=> NADPH + Acetoacetyl-ACP | cytosol | 1.1.1.100, 2.3.1.85, 2.3.1.86 | BOCJFA_02995 or BOCJFA_02995 | -
hexanoyl-[acyl-carrier protein]:malonyl-[acyl-carrier-protein] C-acyltransferase (decarboxylating) | H+ + Hexanoyl-ACP + Malonyl-acyl-carrierprotein- => CO2 + 3-oxooctanoyl-acp + ACP | cytosol | 2.3.1.179, 2.3.1.180, 2.3.1.41 | BOCJFA_02980 or BOCJFA_03000 | -
(3R)-3-Hydroxyoctanoyl-[acyl-carrier-protein]:NADP+ oxidoreductase | NADP + (R)-3-Hydroxyoctanoyl-[acyl-carrier protein] <=> NADPH + H+ + 3-oxooctanoyl-acp | cytosol | 1.1.1.100, 2.3.1.85, 2.3.1.86 | BOCJFA_02995 or BOCJFA_02995 | -
FabH | Acetyl-CoA + Malonyl-acyl-carrierprotein- => CoA + CO2 + Acetoacetyl-ACP | cytosol | 2.3.1.180 | BOCJFA_02980 | -
Decanoyl-[acyl-carrier protein]:malonyl-[acyl-carrier-protein] C-acyltransferase (decarboxylating) | Decanoyl-ACP + Malonyl-acyl-carrierprotein- => CO2 + 3-oxododecanoyl-acp + ACP | cytosol | 2.3.1.179, 2.3.1.180, 2.3.1.41 | BOCJFA_02980 or BOCJFA_03000 | -
(3R)-3-Hydroxydodecanoyl-[acyl-carrier-protein]:NADP+ oxidoreductase | NADP + D-3-Hydroxydodecanoyl-[acp] <=> NADPH + 3-oxododecanoyl-acp | cytosol | 1.1.1.100, 2.3.1.85, 2.3.1.86 | BOCJFA_02995 or BOCJFA_02995 | -
dodecanoyl-[acyl-carrier-protein]:malonyl-[acyl-carrier-protein] C-acyltransferase (decarboxylating) | Dodecanoyl-ACP + Malonyl-acyl-carrierprotein- => CO2 + 3-oxotetradecanoyl-acp + ACP | cytosol | 2.3.1.179, 2.3.1.180, 2.3.1.41 | BOCJFA_02980 or BOCJFA_03000 | -
(3R)-3-Hydroxytetradecanoyl-[acyl-carrier-protein]:NADP+ oxidoreductase | NADP + HMA <=> NADPH + 3-oxotetradecanoyl-acp | cytosol | 1.1.1.100, 2.3.1.85, 2.3.1.86 | BOCJFA_02995 or BOCJFA_02995 | -
Tetradecanoyl-[acyl-carrier protein]:malonyl-[acyl-carrier-protein] C-acyltransferase (decarboxylating) | Myristoyl-ACP + Malonyl-acyl-carrierprotein- => CO2 + 3-oxohexadecanoyl-acp + ACP | cytosol | 2.3.1.179, 2.3.1.180, 2.3.1.41 | BOCJFA_02980 or BOCJFA_03000 | -
(3R)-3-Hydroxypalmitoyl-[acyl-carrier-protein]:NADP+ oxidoreductase | NADP + R-3-hydroxypalmitoyl-acyl-carrierprotein- <=> NADPH + 3-oxohexadecanoyl-acp | cytosol | 1.1.1.100, 2.3.1.85, 2.3.1.86 | BOCJFA_02995 or BOCJFA_02995 | -
Octanoyl-[acyl-carrier protein]:malonyl-[acyl-carrier-protein] C-acyltransferase (decarboxylating) | Octanoyl-ACP + Malonyl-acyl-carrierprotein- => CO2 + 3-oxodecanoyl-acp + ACP | cytosol | 2.3.1.179, 2.3.1.180, 2.3.1.41 | BOCJFA_02980 or BOCJFA_03000 | -
(3R)-3-Hydroxydecanoyl-[acyl-carrier-protein]:NADP+ oxidoreductase | NADP + (R)-3-Hydroxydecanoyl-[acyl-carrier protein] <=> NADPH + H+ + 3-oxodecanoyl-acp | cytosol | 1.1.1.100, 2.3.1.85, 2.3.1.86 | BOCJFA_02995 or BOCJFA_02995 | -
(3R)-3-Hydroxybutanoyl-[acyl-carrier-protein] hydro-lyase | (R)-3-Hydroxybutanoyl-[acyl-carrier protein] <=> H2O + But-2-enoyl-[acyl-carrier protein] | cytosol | 4.2.1.58 | BOCJFA_03010 | -
Butyryl-[acyl-carrier protein]:malonyl-CoA C-acyltransferase(decarboxylating, oxoacyl- and enoyl-reducing) | NADH + 2 H+ + But-2-enoyl-[acyl-carrier protein] => NAD + Butyryl-ACP | cytosol | 1.3.1.9, 2.3.1.86 | BOCJFA_02985 | -
(3R)-3-Hydroxypalmitoyl-[acyl-carrier-protein] hydro-lyase | HMA <=> H2O + (2E)-Tetradecenoyl-[acp] | cytosol | 2.3.1.85, 2.3.1.86, 4.2.1.59 | BOCJFA_03010 | -
Tetradecanoyl-[acyl-carrier protein]:malonyl-CoA C-acyltransferase(decarboxylating, oxoacyl- and enoyl-reducing) | NADH + 2 H+ + (2E)-Tetradecenoyl-[acp] => NAD + Myristoyl-ACP | cytosol | 1.3.1.9, 2.3.1.86 | BOCJFA_02985 | -
(3R)-3-Hydroxybutanoyl-[acyl-carrier-protein] hydro-lyase | D-3-Hydroxyhexanoyl-[acp] <=> H2O + (2E)-Hexenoyl-[acp] | cytosol | 2.3.1.85, 2.3.1.86, 4.2.1.58 | BOCJFA_03010 | -
Hexanoyl-[acyl-carrier protein]:malonyl-CoA C-acyltransferase(decarboxylating, oxoacyl- and enoyl-reducing) | NADH + H+ + (2E)-Hexenoyl-[acp] => NAD + Hexanoyl-ACP | cytosol | 1.3.1.9, 2.3.1.86 | BOCJFA_02985 | -
(3R)-3-Hydroxybutanoyl-[acyl-carrier-protein] hydro-lyase | D-3-Hydroxydodecanoyl-[acp] <=> H2O + (2E)-Dodecenoyl-[acp] | cytosol | 2.3.1.85, 2.3.1.86, 4.2.1.58 | BOCJFA_03010 | -
Dodecanoyl-[acyl-carrier protein]:malonyl-CoA C-acyltransferase(decarboxylating, oxoacyl- and enoyl-reducing) | NADH + 2 H+ + (2E)-Dodecenoyl-[acp] => NAD + Dodecanoyl-ACP | cytosol | 1.3.1.9, 2.3.1.86 | BOCJFA_02985 | -
Dodecanoyl-[acyl-carrier-protein] hydrolase | H2O + Dodecanoyl-ACP => H+ + ddca + ACP | cytosol | 3.1.2.14, 3.1.2.21 | BOCJFA_00560 | -
Acetyl-CoA:carbon-dioxide ligase (ADP-forming) | ATP + Acetyl-CoA + H2CO3 => ADP + Phosphate + H+ + Malonyl-CoA | cytosol | 6.4.1.2 | BOCJFA_09850 or BOCJFA_09860 or BOCJFA_03020 or BOCJFA_09860 | -
(3R)-3-Hydroxypalmitoyl-[acyl-carrier-protein] hydro-lyase | R-3-hydroxypalmitoyl-acyl-carrierprotein- <=> H2O + (2E)-Hexadecenoyl-[acp] | cytosol | 2.3.1.85, 2.3.1.86, 4.2.1.61 | BOCJFA_03010 | -
Hexadecanoyl-[acyl-carrier protein]:malonyl-CoA C-acyltransferase(decarboxylating, oxoacyl- and enoyl-reducing) | NADH + H+ + (2E)-Hexadecenoyl-[acp] => NAD + hexadecanoyl-acp | cytosol | 1.3.1.9, 2.3.1.86 | BOCJFA_02985 | -
Oleoyl-[acyl-carrier-protein] hydrolase | H2O + hexadecanoyl-acp => Palmitate + ACP | cytosol | 2.3.1.85, 3.1.2.14 | BOCJFA_00560 | -
(3R)-3-Hydroxybutanoyl-[acyl-carrier-protein] hydro-lyase | (R)-3-Hydroxydecanoyl-[acyl-carrier protein] <=> H2O + H+ + (2E)-Decenoyl-[acp] | cytosol | 2.3.1.85, 2.3.1.86, 4.2.1.58 | BOCJFA_03010 | -
Decanoyl-[acyl-carrier protein]:malonyl-CoA C-acyltransferase(decarboxylating, oxoacyl- and enoyl-reducing) | NADH + 2 H+ + (2E)-Decenoyl-[acp] => NAD + Decanoyl-ACP | cytosol | 1.3.1.9, 2.3.1.86 | BOCJFA_02985 | -
fatty-acyl-ACP hydrolase | H2O + Decanoyl-ACP => H+ + Decanoate + ACP | cytosol | 3.1.2.-, 3.1.2.14 | BOCJFA_00560 | -

Genes: BOCJFA_03010, BOCJFA_02980, BOCJFA_03000, BOCJFA_02985, BOCJFA_02990, BOCJFA_02995, BOCJFA_00560, BOCJFA_07555, BOCJFA_12235, BOCJFA_09850, BOCJFA_09860, BOCJFA_03020